# Homologous recombination - Bacillus amyloliquefaciens TA208
KEGG pathway baz03440
Organism: Bacillus amyloliquefaciens TA208 (Prokaryotes > Bacteria > Bacilli > Bacillus)
Projected from a reference pathway through KEGG orthologs, so not all of it need apply to this organism.
Class: Genetic Information Processing > Replication and repair

Genes
  single-strand DNA-specific exonuclease (BAMTA208_06665): phage SPbeta [K07462; EC 3.1.-.-]
  recJ (BAMTA208_13570): single-stranded-DNA-specific exonuclease RecJ [K07462; EC 3.1.-.-]
  ssbB (BAMTA208_18405): single-strand DNA-binding protein [K03111]
  ssbA (BAMTA208_20590): single-strand DNA-binding protein [K03111]
  recF (BAMTA208_00020): recombination protein F [K03629]
  recO (BAMTA208_12965): DNA repair protein RecO [K03584]
  recR (BAMTA208_00110): recombination protein RecR [K06187]
  recA (BAMTA208_08670): recombinase A [K03553]
  polA (BAMTA208_14285): DNA polymerase I [K02335; EC 2.7.7.7]
  ruvA (BAMTA208_13635): Holliday junction DNA helicase RuvA [K03550]
  ruvB (BAMTA208_13630): Holliday junction DNA helicase RuvB [K03551; EC 5.6.2.4]
  recG (BAMTA208_09210): ATP-dependent DNA helicase RecG [K03655; EC 5.6.2.4]
  yrrC (BAMTA208_13495): exonuclease with DNA/RNA helicase motif [K03581; EC 3.1.11.5]
  dnaE (BAMTA208_14370): DNA polymerase III DnaE [K02337; EC 2.7.7.7]
  polC (BAMTA208_08850): DNA polymerase III PolC [K03763; EC 2.7.7.7]
  dnaN (BAMTA208_00010): DNA polymerase III subunit beta [K02338; EC 2.7.7.7]
  dnaX (BAMTA208_00100): DNA polymerase III subunits gamma and tau [K02343; EC 2.7.7.7]
  holA (BAMTA208_13110): DNA polymerase III subunit delta [K02340; EC 2.7.7.7]
  holB (BAMTA208_00160): DNA polymerase III subunit delta' [K02341; EC 2.7.7.7]
  priA (BAMTA208_09290): primosome assembly protein PriA [K04066; EC 5.6.2.4]
